Nucleotide excision repair - Acinetobacter baumannii ACICU
KEGG pathway abc03420
Organism: Acinetobacter baumannii ACICU (Prokaryotes > Bacteria > other Gammaproteobacteria > Acinetobacter)
The steps and any description are KEGG's general ones. This genome's genes are matched to them by orthology.
Class: Genetic Information Processing > Replication and repair

Nucleotide excision repair (NER) is a mechanism to recognize and repair bulky DNA damage caused by compounds, environmental carcinogens, and exposure to UV-light. In humans hereditary defects in the NER pathway are linked to at least three diseases: xeroderma pigmentosum (XP), Cockayne syndrome (CS), and trichothiodystrophy (TTD). The repair of damaged DNA involves at least 30 polypeptides within two different sub-pathways of NER known as transcription-coupled repair (TCR-NER) and global genome repair (GGR-NER). TCR refers to the expedited repair of lesions located in the actively transcribed strand of genes by RNA polymerase II (RNAP II). In GGR-NER the first step of damage recognition involves XPC-hHR23B complex together with XPE complex (in prokaryotes, uvrAB complex). The following steps of GGR-NER and TCR-NER are similar.

## Genes
ACICU_01650: Transcription-repair coupling factor (superfamily II helicase) [K03723; EC 5.6.2.4]
ACICU_03491: Excinuclease ATPase subunit [K03701]
ACICU_02782: Helicase subunit of the DNA excision repair complex [K03702]
ACICU_00326: Nuclease subunit of the excinuclease complex [K03703]
ACICU_00451: Superfamily I DNA and RNA helicase [K03657; EC 5.6.2.4]
ACICU_00616: DNA polymerase I - 3'-5' exonuclease and polymerase domains [K02335; EC 2.7.7.7]
ACICU_00758: NAD-dependent DNA ligase [K01972; EC 6.5.1.2]
